One subsystem of Model Exported from COBRA Toolbox (emilpaulitz/PCM), a genome-scale metabolic model of an organism or community that the file does not name: 5926 reactions and 125 genes (part 109 of 225).

3238. photosystem II, EC 1.10.3.9
   2 H2O, water [chloroplast] + 4 H+, proton [chloroplast] + 4 Photon [chloroplast] + 2 Plastoquinone-9 [chloroplast] + 0.00847227 prot_G00024 [chloroplast] + 0.00585607 prot_G00137 [chloroplast] + 0.00852701 prot_G00232 [chloroplast] + 0.0043989 prot_G00284 [chloroplast] + 0.00411388 prot_G00503 [chloroplast] + 0.00354605 prot_G00579 [chloroplast] + 0.0105973 prot_G00800 [chloroplast] + 0.00334461 prot_G00816 [chloroplast] + 0.00721216 prot_G01079 [chloroplast] + 0.0118793 prot_G01575 [chloroplast] + 0.0266649 prot_G01619 [chloroplast] + 0.0033811 prot_G01765 [chloroplast] + 0.0167511 prot_G01767 [chloroplast] + 0.0144323 prot_P56761 [chloroplast] + 0.00342562 prot_P56779 [chloroplast] + 0.00150243 prot_P56781 [chloroplast] + 0.0025454 prot_P56782 [chloroplast] + 0.00239724 prot_P56790 [chloroplast] + 0.00163125 prot_P60129 [chloroplast] + 0.00139477 prot_P61839 [chloroplast] + 0.00161446 prot_P62095 [chloroplast] + 0.00152104 prot_P62100 [chloroplast] + 0.00138054 prot_P62109 [chloroplast] + 0.00172321 prot_P62113 [chloroplast] -> O2, oxygen [chloroplast] + 4 H+, proton [thylakoidLumen] + 2 Plastoquinol-9 [chloroplast]
   Genes: ATTanz_1_CG10110 and ATTanz_1_CG10500 and ATTanz_1_CG11350 and ATTanz_1_CG11360 and ATTanz_1_1G15490 and ATTanz_1_1G42390 and ATTanz_1_1G59910 and ATTanz_1_1G70640 and ATTanz_1_2G14190 and ATTanz_1_2G29960 and ATTanz_1_3G30260 and ATTanz_1_3G46540 and ATTanz_1_4G28350 and AtCg00070 and AtCg00080 and AtCg00220 and AtCg00270 and AtCg00300 and AtCg00550 and AtCg00560 and AtCg00570 and AtCg00580 and AtCg00690 and AtCg00700
   KEGG R09503; MetaNetX MNXR112923

3239. photosystem II, EC 1.10.3.9
   2 H2O, water [chloroplast] + 4 H+, proton [chloroplast] + 4 Photon [chloroplast] + 2 Plastoquinone-9 [chloroplast] + 0.00847227 prot_G00024 [chloroplast] + 0.00585607 prot_G00137 [chloroplast] + 0.00852701 prot_G00232 [chloroplast] + 0.0043989 prot_G00284 [chloroplast] + 0.00411388 prot_G00503 [chloroplast] + 0.00354605 prot_G00579 [chloroplast] + 0.0105973 prot_G00800 [chloroplast] + 0.00334461 prot_G00816 [chloroplast] + 0.00721216 prot_G01079 [chloroplast] + 0.0118793 prot_G01575 [chloroplast] + 0.0266649 prot_G01619 [chloroplast] + 0.0033811 prot_G01664 [chloroplast] + 0.0170967 prot_G01731 [chloroplast] + 0.0144323 prot_P56761 [chloroplast] + 0.00342562 prot_P56779 [chloroplast] + 0.00150243 prot_P56781 [chloroplast] + 0.0025454 prot_P56782 [chloroplast] + 0.00239724 prot_P56790 [chloroplast] + 0.00163125 prot_P60129 [chloroplast] + 0.00139477 prot_P61839 [chloroplast] + 0.00161446 prot_P62095 [chloroplast] + 0.00152104 prot_P62100 [chloroplast] + 0.00138054 prot_P62109 [chloroplast] + 0.00172321 prot_P62113 [chloroplast] -> O2, oxygen [chloroplast] + 4 H+, proton [thylakoidLumen] + 2 Plastoquinol-9 [chloroplast]
   Genes: ATTanz_1_CG10110 and ATTanz_1_CG10500 and ATTanz_1_CG11260 and ATTanz_1_CG11450 and ATTanz_1_1G15490 and ATTanz_1_1G42390 and ATTanz_1_1G59910 and ATTanz_1_1G70640 and ATTanz_1_2G14190 and ATTanz_1_2G29960 and ATTanz_1_3G30260 and ATTanz_1_3G46540 and ATTanz_1_4G28350 and AtCg00070 and AtCg00080 and AtCg00220 and AtCg00270 and AtCg00300 and AtCg00550 and AtCg00560 and AtCg00570 and AtCg00580 and AtCg00690 and AtCg00700
   KEGG R09503; MetaNetX MNXR112923

3240. photosystem II, EC 1.10.3.9
   2 H2O, water [chloroplast] + 4 H+, proton [chloroplast] + 4 Photon [chloroplast] + 2 Plastoquinone-9 [chloroplast] + 0.00847227 prot_G00024 [chloroplast] + 0.00585607 prot_G00137 [chloroplast] + 0.00852701 prot_G00232 [chloroplast] + 0.0043989 prot_G00284 [chloroplast] + 0.00411388 prot_G00503 [chloroplast] + 0.00354605 prot_G00579 [chloroplast] + 0.0105973 prot_G00800 [chloroplast] + 0.00334461 prot_G00816 [chloroplast] + 0.00721216 prot_G01079 [chloroplast] + 0.0118793 prot_G01575 [chloroplast] + 0.0266649 prot_G01619 [chloroplast] + 0.0170967 prot_G01673 [chloroplast] + 0.0033811 prot_G01722 [chloroplast] + 0.0144323 prot_P56761 [chloroplast] + 0.00342562 prot_P56779 [chloroplast] + 0.00150243 prot_P56781 [chloroplast] + 0.0025454 prot_P56782 [chloroplast] + 0.00239724 prot_P56790 [chloroplast] + 0.00163125 prot_P60129 [chloroplast] + 0.00139477 prot_P61839 [chloroplast] + 0.00161446 prot_P62095 [chloroplast] + 0.00152104 prot_P62100 [chloroplast] + 0.00138054 prot_P62109 [chloroplast] + 0.00172321 prot_P62113 [chloroplast] -> O2, oxygen [chloroplast] + 4 H+, proton [thylakoidLumen] + 2 Plastoquinol-9 [chloroplast]
   Genes: ATTanz_1_CG10110 and ATTanz_1_CG10500 and ATTanz_1_CG11250 and ATTanz_1_CG11460 and ATTanz_1_1G15490 and ATTanz_1_1G42390 and ATTanz_1_1G59910 and ATTanz_1_1G70640 and ATTanz_1_2G14190 and ATTanz_1_2G29960 and ATTanz_1_3G30260 and ATTanz_1_3G46540 and ATTanz_1_4G28350 and AtCg00070 and AtCg00080 and AtCg00220 and AtCg00270 and AtCg00300 and AtCg00550 and AtCg00560 and AtCg00570 and AtCg00580 and AtCg00690 and AtCg00700
   KEGG R09503; MetaNetX MNXR112923

3241. photosystem II, EC 1.10.3.9
   2 H2O, water [chloroplast] + 4 H+, proton [chloroplast] + 4 Photon [chloroplast] + 2 Plastoquinone-9 [chloroplast] + 0.00847227 prot_G00024 [chloroplast] + 0.00585607 prot_G00137 [chloroplast] + 0.00852701 prot_G00232 [chloroplast] + 0.0043989 prot_G00284 [chloroplast] + 0.00411388 prot_G00503 [chloroplast] + 0.00354605 prot_G00579 [chloroplast] + 0.0105973 prot_G00800 [chloroplast] + 0.00334461 prot_G00816 [chloroplast] + 0.00721216 prot_G01079 [chloroplast] + 0.0106965 prot_G01588 [chloroplast] + 0.0170967 prot_G01673 [chloroplast] + 0.0266649 prot_G01698 [chloroplast] + 0.0033811 prot_G01740 [chloroplast] + 0.0144323 prot_P56761 [chloroplast] + 0.00342562 prot_P56779 [chloroplast] + 0.00150243 prot_P56781 [chloroplast] + 0.0025454 prot_P56782 [chloroplast] + 0.00239724 prot_P56790 [chloroplast] + 0.00163125 prot_P60129 [chloroplast] + 0.00139477 prot_P61839 [chloroplast] + 0.00161446 prot_P62095 [chloroplast] + 0.00152104 prot_P62100 [chloroplast] + 0.00138054 prot_P62109 [chloroplast] + 0.00172321 prot_P62113 [chloroplast] -> O2, oxygen [chloroplast] + 4 H+, proton [thylakoidLumen] + 2 Plastoquinol-9 [chloroplast]
   Genes: ATTanz_1_CG10360 and ATTanz_1_CG10540 and ATTanz_1_CG11160 and ATTanz_1_CG11250 and ATTanz_1_1G15490 and ATTanz_1_1G42390 and ATTanz_1_1G59910 and ATTanz_1_1G70640 and ATTanz_1_2G14190 and ATTanz_1_2G29960 and ATTanz_1_3G30260 and ATTanz_1_3G46540 and ATTanz_1_4G28350 and AtCg00070 and AtCg00080 and AtCg00220 and AtCg00270 and AtCg00300 and AtCg00550 and AtCg00560 and AtCg00570 and AtCg00580 and AtCg00690 and AtCg00700
   KEGG R09503; MetaNetX MNXR112923

3242. photosystem II, EC 1.10.3.9
   2 H2O, water [chloroplast] + 4 H+, proton [chloroplast] + 4 Photon [chloroplast] + 2 Plastoquinone-9 [chloroplast] + 0.00847227 prot_G00024 [chloroplast] + 0.00585607 prot_G00137 [chloroplast] + 0.00852701 prot_G00232 [chloroplast] + 0.0043989 prot_G00284 [chloroplast] + 0.00411388 prot_G00503 [chloroplast] + 0.00354605 prot_G00579 [chloroplast] + 0.0105973 prot_G00800 [chloroplast] + 0.00334461 prot_G00816 [chloroplast] + 0.00721216 prot_G01079 [chloroplast] + 0.0106965 prot_G01588 [chloroplast] + 0.0033811 prot_G01664 [chloroplast] + 0.0266649 prot_G01698 [chloroplast] + 0.0170967 prot_G01717 [chloroplast] + 0.0144323 prot_P56761 [chloroplast] + 0.00342562 prot_P56779 [chloroplast] + 0.00150243 prot_P56781 [chloroplast] + 0.0025454 prot_P56782 [chloroplast] + 0.00239724 prot_P56790 [chloroplast] + 0.00163125 prot_P60129 [chloroplast] + 0.00139477 prot_P61839 [chloroplast] + 0.00161446 prot_P62095 [chloroplast] + 0.00152104 prot_P62100 [chloroplast] + 0.00138054 prot_P62109 [chloroplast] + 0.00172321 prot_P62113 [chloroplast] -> O2, oxygen [chloroplast] + 4 H+, proton [thylakoidLumen] + 2 Plastoquinol-9 [chloroplast]
   Genes: ATTanz_1_CG10360 and ATTanz_1_CG10540 and ATTanz_1_CG11150 and ATTanz_1_CG11260 and ATTanz_1_1G15490 and ATTanz_1_1G42390 and ATTanz_1_1G59910 and ATTanz_1_1G70640 and ATTanz_1_2G14190 and ATTanz_1_2G29960 and ATTanz_1_3G30260 and ATTanz_1_3G46540 and ATTanz_1_4G28350 and AtCg00070 and AtCg00080 and AtCg00220 and AtCg00270 and AtCg00300 and AtCg00550 and AtCg00560 and AtCg00570 and AtCg00580 and AtCg00690 and AtCg00700
   KEGG R09503; MetaNetX MNXR112923

3243. photosystem II, EC 1.10.3.9
   2 H2O, water [chloroplast] + 4 H+, proton [chloroplast] + 4 Photon [chloroplast] + 2 Plastoquinone-9 [chloroplast] + 0.00847227 prot_G00024 [chloroplast] + 0.00585607 prot_G00137 [chloroplast] + 0.00852701 prot_G00232 [chloroplast] + 0.0043989 prot_G00284 [chloroplast] + 0.00411388 prot_G00503 [chloroplast] + 0.00354605 prot_G00579 [chloroplast] + 0.0105973 prot_G00800 [chloroplast] + 0.00334461 prot_G00816 [chloroplast] + 0.00721216 prot_G01079 [chloroplast] + 0.0118793 prot_G01589 [chloroplast] + 0.0266649 prot_G01619 [chloroplast] + 0.0033811 prot_G01664 [chloroplast] + 0.0170967 prot_G01673 [chloroplast] + 0.0144323 prot_P56761 [chloroplast] + 0.00342562 prot_P56779 [chloroplast] + 0.00150243 prot_P56781 [chloroplast] + 0.0025454 prot_P56782 [chloroplast] + 0.00239724 prot_P56790 [chloroplast] + 0.00163125 prot_P60129 [chloroplast] + 0.00139477 prot_P61839 [chloroplast] + 0.00161446 prot_P62095 [chloroplast] + 0.00152104 prot_P62100 [chloroplast] + 0.00138054 prot_P62109 [chloroplast] + 0.00172321 prot_P62113 [chloroplast] -> O2, oxygen [chloroplast] + 4 H+, proton [thylakoidLumen] + 2 Plastoquinol-9 [chloroplast]
   Genes: ATTanz_1_CG10300 and ATTanz_1_CG10500 and ATTanz_1_CG11250 and ATTanz_1_CG11260 and ATTanz_1_1G15490 and ATTanz_1_1G42390 and ATTanz_1_1G59910 and ATTanz_1_1G70640 and ATTanz_1_2G14190 and ATTanz_1_2G29960 and ATTanz_1_3G30260 and ATTanz_1_3G46540 and ATTanz_1_4G28350 and AtCg00070 and AtCg00080 and AtCg00220 and AtCg00270 and AtCg00300 and AtCg00550 and AtCg00560 and AtCg00570 and AtCg00580 and AtCg00690 and AtCg00700
   KEGG R09503; MetaNetX MNXR112923

3244. photosystem II, EC 1.10.3.9
   2 H2O, water [chloroplast] + 4 H+, proton [chloroplast] + 4 Photon [chloroplast] + 2 Plastoquinone-9 [chloroplast] + 0.00847227 prot_G00024 [chloroplast] + 0.00585607 prot_G00137 [chloroplast] + 0.00852701 prot_G00232 [chloroplast] + 0.0043989 prot_G00284 [chloroplast] + 0.00411388 prot_G00503 [chloroplast] + 0.00354605 prot_G00579 [chloroplast] + 0.0105973 prot_G00800 [chloroplast] + 0.00334461 prot_G00816 [chloroplast] + 0.00721216 prot_G01079 [chloroplast] + 0.0118793 prot_G01589 [chloroplast] + 0.0266649 prot_G01619 [chloroplast] + 0.0033811 prot_G01740 [chloroplast] + 0.0167511 prot_G01767 [chloroplast] + 0.0144323 prot_P56761 [chloroplast] + 0.00342562 prot_P56779 [chloroplast] + 0.00150243 prot_P56781 [chloroplast] + 0.0025454 prot_P56782 [chloroplast] + 0.00239724 prot_P56790 [chloroplast] + 0.00163125 prot_P60129 [chloroplast] + 0.00139477 prot_P61839 [chloroplast] + 0.00161446 prot_P62095 [chloroplast] + 0.00152104 prot_P62100 [chloroplast] + 0.00138054 prot_P62109 [chloroplast] + 0.00172321 prot_P62113 [chloroplast] -> O2, oxygen [chloroplast] + 4 H+, proton [thylakoidLumen] + 2 Plastoquinol-9 [chloroplast]
   Genes: ATTanz_1_CG10300 and ATTanz_1_CG10500 and ATTanz_1_CG11160 and ATTanz_1_CG11350 and ATTanz_1_1G15490 and ATTanz_1_1G42390 and ATTanz_1_1G59910 and ATTanz_1_1G70640 and ATTanz_1_2G14190 and ATTanz_1_2G29960 and ATTanz_1_3G30260 and ATTanz_1_3G46540 and ATTanz_1_4G28350 and AtCg00070 and AtCg00080 and AtCg00220 and AtCg00270 and AtCg00300 and AtCg00550 and AtCg00560 and AtCg00570 and AtCg00580 and AtCg00690 and AtCg00700
   KEGG R09503; MetaNetX MNXR112923

3245. photosystem II, EC 1.10.3.9
   2 H2O, water [chloroplast] + 4 H+, proton [chloroplast] + 4 Photon [chloroplast] + 2 Plastoquinone-9 [chloroplast] + 0.00847227 prot_G00024 [chloroplast] + 0.00585607 prot_G00137 [chloroplast] + 0.00852701 prot_G00232 [chloroplast] + 0.0043989 prot_G00284 [chloroplast] + 0.00411388 prot_G00503 [chloroplast] + 0.00354605 prot_G00579 [chloroplast] + 0.0105973 prot_G00800 [chloroplast] + 0.00334461 prot_G00816 [chloroplast] + 0.00721216 prot_G01079 [chloroplast] + 0.0118793 prot_G01589 [chloroplast] + 0.0266649 prot_G01619 [chloroplast] + 0.0170967 prot_G01717 [chloroplast] + 0.0033811 prot_G01765 [chloroplast] + 0.0144323 prot_P56761 [chloroplast] + 0.00342562 prot_P56779 [chloroplast] + 0.00150243 prot_P56781 [chloroplast] + 0.0025454 prot_P56782 [chloroplast] + 0.00239724 prot_P56790 [chloroplast] + 0.00163125 prot_P60129 [chloroplast] + 0.00139477 prot_P61839 [chloroplast] + 0.00161446 prot_P62095 [chloroplast] + 0.00152104 prot_P62100 [chloroplast] + 0.00138054 prot_P62109 [chloroplast] + 0.00172321 prot_P62113 [chloroplast] -> O2, oxygen [chloroplast] + 4 H+, proton [thylakoidLumen] + 2 Plastoquinol-9 [chloroplast]
   Genes: ATTanz_1_CG10300 and ATTanz_1_CG10500 and ATTanz_1_CG11150 and ATTanz_1_CG11360 and ATTanz_1_1G15490 and ATTanz_1_1G42390 and ATTanz_1_1G59910 and ATTanz_1_1G70640 and ATTanz_1_2G14190 and ATTanz_1_2G29960 and ATTanz_1_3G30260 and ATTanz_1_3G46540 and ATTanz_1_4G28350 and AtCg00070 and AtCg00080 and AtCg00220 and AtCg00270 and AtCg00300 and AtCg00550 and AtCg00560 and AtCg00570 and AtCg00580 and AtCg00690 and AtCg00700
   KEGG R09503; MetaNetX MNXR112923

3246. photosystem II, EC 1.10.3.9
   2 H2O, water [chloroplast] + 4 H+, proton [chloroplast] + 4 Photon [chloroplast] + 2 Plastoquinone-9 [chloroplast] + 0.00847227 prot_G00024 [chloroplast] + 0.00585607 prot_G00137 [chloroplast] + 0.00852701 prot_G00232 [chloroplast] + 0.0043989 prot_G00284 [chloroplast] + 0.00411388 prot_G00503 [chloroplast] + 0.00354605 prot_G00579 [chloroplast] + 0.00334461 prot_G00816 [chloroplast] + 0.00721216 prot_G01079 [chloroplast] + 0.0106338 prot_G01365 [chloroplast] + 0.0118793 prot_G01589 [chloroplast] + 0.0033811 prot_G01684 [chloroplast] + 0.0266649 prot_G01698 [chloroplast] + 0.0170967 prot_G01717 [chloroplast] + 0.0144323 prot_P56761 [chloroplast] + 0.00342562 prot_P56779 [chloroplast] + 0.00150243 prot_P56781 [chloroplast] + 0.0025454 prot_P56782 [chloroplast] + 0.00239724 prot_P56790 [chloroplast] + 0.00163125 prot_P60129 [chloroplast] + 0.00139477 prot_P61839 [chloroplast] + 0.00161446 prot_P62095 [chloroplast] + 0.00152104 prot_P62100 [chloroplast] + 0.00138054 prot_P62109 [chloroplast] + 0.00172321 prot_P62113 [chloroplast] -> O2, oxygen [chloroplast] + 4 H+, proton [thylakoidLumen] + 2 Plastoquinol-9 [chloroplast]
   Genes: ATTanz_1_CG10300 and ATTanz_1_CG10540 and ATTanz_1_CG11150 and ATTanz_1_CG11570 and ATTanz_1_1G15490 and ATTanz_1_1G42390 and ATTanz_1_1G59910 and ATTanz_1_1G70640 and ATTanz_1_2G14190 and ATTanz_1_2G29960 and ATTanz_1_3G30260 and ATTanz_1_4G28350 and ATTanz_1_5G66040 and AtCg00070 and AtCg00080 and AtCg00220 and AtCg00270 and AtCg00300 and AtCg00550 and AtCg00560 and AtCg00570 and AtCg00580 and AtCg00690 and AtCg00700
   KEGG R09503; MetaNetX MNXR112923

3247. photosystem II, EC 1.10.3.9
   2 H2O, water [chloroplast] + 4 H+, proton [chloroplast] + 4 Photon [chloroplast] + 2 Plastoquinone-9 [chloroplast] + 0.00847227 prot_G00024 [chloroplast] + 0.00585607 prot_G00137 [chloroplast] + 0.00852701 prot_G00232 [chloroplast] + 0.0043989 prot_G00284 [chloroplast] + 0.00411388 prot_G00503 [chloroplast] + 0.00354605 prot_G00579 [chloroplast] + 0.0105973 prot_G00800 [chloroplast] + 0.00334461 prot_G00816 [chloroplast] + 0.00721216 prot_G01079 [chloroplast] + 0.0118793 prot_G01575 [chloroplast] + 0.0033811 prot_G01664 [chloroplast] + 0.0266649 prot_G01696 [chloroplast] + 0.0167511 prot_G01767 [chloroplast] + 0.0144323 prot_P56761 [chloroplast] + 0.00342562 prot_P56779 [chloroplast] + 0.00150243 prot_P56781 [chloroplast] + 0.0025454 prot_P56782 [chloroplast] + 0.00239724 prot_P56790 [chloroplast] + 0.00163125 prot_P60129 [chloroplast] + 0.00139477 prot_P61839 [chloroplast] + 0.00161446 prot_P62095 [chloroplast] + 0.00152104 prot_P62100 [chloroplast] + 0.00138054 prot_P62109 [chloroplast] + 0.00172321 prot_P62113 [chloroplast] -> O2, oxygen [chloroplast] + 4 H+, proton [thylakoidLumen] + 2 Plastoquinol-9 [chloroplast]
   Genes: ATTanz_1_CG10110 and ATTanz_1_CG10590 and ATTanz_1_CG11260 and ATTanz_1_CG11350 and ATTanz_1_1G15490 and ATTanz_1_1G42390 and ATTanz_1_1G59910 and ATTanz_1_1G70640 and ATTanz_1_2G14190 and ATTanz_1_2G29960 and ATTanz_1_3G30260 and ATTanz_1_3G46540 and ATTanz_1_4G28350 and AtCg00070 and AtCg00080 and AtCg00220 and AtCg00270 and AtCg00300 and AtCg00550 and AtCg00560 and AtCg00570 and AtCg00580 and AtCg00690 and AtCg00700
   KEGG R09503; MetaNetX MNXR112923

3248. photosystem II, EC 1.10.3.9
   2 H2O, water [chloroplast] + 4 H+, proton [chloroplast] + 4 Photon [chloroplast] + 2 Plastoquinone-9 [chloroplast] + 0.00847227 prot_G00024 [chloroplast] + 0.00585607 prot_G00137 [chloroplast] + 0.00852701 prot_G00232 [chloroplast] + 0.0043989 prot_G00284 [chloroplast] + 0.00411388 prot_G00503 [chloroplast] + 0.00354605 prot_G00579 [chloroplast] + 0.0105973 prot_G00800 [chloroplast] + 0.00334461 prot_G00816 [chloroplast] + 0.00721216 prot_G01079 [chloroplast] + 0.0118793 prot_G01575 [chloroplast] + 0.0170967 prot_G01673 [chloroplast] + 0.0266649 prot_G01696 [chloroplast] + 0.0033811 prot_G01765 [chloroplast] + 0.0144323 prot_P56761 [chloroplast] + 0.00342562 prot_P56779 [chloroplast] + 0.00150243 prot_P56781 [chloroplast] + 0.0025454 prot_P56782 [chloroplast] + 0.00239724 prot_P56790 [chloroplast] + 0.00163125 prot_P60129 [chloroplast] + 0.00139477 prot_P61839 [chloroplast] + 0.00161446 prot_P62095 [chloroplast] + 0.00152104 prot_P62100 [chloroplast] + 0.00138054 prot_P62109 [chloroplast] + 0.00172321 prot_P62113 [chloroplast] -> O2, oxygen [chloroplast] + 4 H+, proton [thylakoidLumen] + 2 Plastoquinol-9 [chloroplast]
   Genes: ATTanz_1_CG10110 and ATTanz_1_CG10590 and ATTanz_1_CG11250 and ATTanz_1_CG11360 and ATTanz_1_1G15490 and ATTanz_1_1G42390 and ATTanz_1_1G59910 and ATTanz_1_1G70640 and ATTanz_1_2G14190 and ATTanz_1_2G29960 and ATTanz_1_3G30260 and ATTanz_1_3G46540 and ATTanz_1_4G28350 and AtCg00070 and AtCg00080 and AtCg00220 and AtCg00270 and AtCg00300 and AtCg00550 and AtCg00560 and AtCg00570 and AtCg00580 and AtCg00690 and AtCg00700
   KEGG R09503; MetaNetX MNXR112923

3249. photosystem II, EC 1.10.3.9
   2 H2O, water [chloroplast] + 4 H+, proton [chloroplast] + 4 Photon [chloroplast] + 2 Plastoquinone-9 [chloroplast] + 0.00847227 prot_G00024 [chloroplast] + 0.00585607 prot_G00137 [chloroplast] + 0.00852701 prot_G00232 [chloroplast] + 0.0043989 prot_G00284 [chloroplast] + 0.00411388 prot_G00503 [chloroplast] + 0.00354605 prot_G00579 [chloroplast] + 0.0105973 prot_G00800 [chloroplast] + 0.00334461 prot_G00816 [chloroplast] + 0.00721216 prot_G01079 [chloroplast] + 0.0118793 prot_G01575 [chloroplast] + 0.0266649 prot_G01696 [chloroplast] + 0.0170967 prot_G01731 [chloroplast] + 0.0033811 prot_G01740 [chloroplast] + 0.0144323 prot_P56761 [chloroplast] + 0.00342562 prot_P56779 [chloroplast] + 0.00150243 prot_P56781 [chloroplast] + 0.0025454 prot_P56782 [chloroplast] + 0.00239724 prot_P56790 [chloroplast] + 0.00163125 prot_P60129 [chloroplast] + 0.00139477 prot_P61839 [chloroplast] + 0.00161446 prot_P62095 [chloroplast] + 0.00152104 prot_P62100 [chloroplast] + 0.00138054 prot_P62109 [chloroplast] + 0.00172321 prot_P62113 [chloroplast] -> O2, oxygen [chloroplast] + 4 H+, proton [thylakoidLumen] + 2 Plastoquinol-9 [chloroplast]
   Genes: ATTanz_1_CG10110 and ATTanz_1_CG10590 and ATTanz_1_CG11160 and ATTanz_1_CG11450 and ATTanz_1_1G15490 and ATTanz_1_1G42390 and ATTanz_1_1G59910 and ATTanz_1_1G70640 and ATTanz_1_2G14190 and ATTanz_1_2G29960 and ATTanz_1_3G30260 and ATTanz_1_3G46540 and ATTanz_1_4G28350 and AtCg00070 and AtCg00080 and AtCg00220 and AtCg00270 and AtCg00300 and AtCg00550 and AtCg00560 and AtCg00570 and AtCg00580 and AtCg00690 and AtCg00700
   KEGG R09503; MetaNetX MNXR112923

3250. photosystem II, EC 1.10.3.9
   2 H2O, water [chloroplast] + 4 H+, proton [chloroplast] + 4 Photon [chloroplast] + 2 Plastoquinone-9 [chloroplast] + 0.00847227 prot_G00024 [chloroplast] + 0.00585607 prot_G00137 [chloroplast] + 0.00852701 prot_G00232 [chloroplast] + 0.0043989 prot_G00284 [chloroplast] + 0.00411388 prot_G00503 [chloroplast] + 0.00354605 prot_G00579 [chloroplast] + 0.0105973 prot_G00800 [chloroplast] + 0.00334461 prot_G00816 [chloroplast] + 0.00721216 prot_G01079 [chloroplast] + 0.0118793 prot_G01575 [chloroplast] + 0.0266649 prot_G01696 [chloroplast] + 0.0170967 prot_G01717 [chloroplast] + 0.0033811 prot_G01722 [chloroplast] + 0.0144323 prot_P56761 [chloroplast] + 0.00342562 prot_P56779 [chloroplast] + 0.00150243 prot_P56781 [chloroplast] + 0.0025454 prot_P56782 [chloroplast] + 0.00239724 prot_P56790 [chloroplast] + 0.00163125 prot_P60129 [chloroplast] + 0.00139477 prot_P61839 [chloroplast] + 0.00161446 prot_P62095 [chloroplast] + 0.00152104 prot_P62100 [chloroplast] + 0.00138054 prot_P62109 [chloroplast] + 0.00172321 prot_P62113 [chloroplast] -> O2, oxygen [chloroplast] + 4 H+, proton [thylakoidLumen] + 2 Plastoquinol-9 [chloroplast]
   Genes: ATTanz_1_CG10110 and ATTanz_1_CG10590 and ATTanz_1_CG11150 and ATTanz_1_CG11460 and ATTanz_1_1G15490 and ATTanz_1_1G42390 and ATTanz_1_1G59910 and ATTanz_1_1G70640 and ATTanz_1_2G14190 and ATTanz_1_2G29960 and ATTanz_1_3G30260 and ATTanz_1_3G46540 and ATTanz_1_4G28350 and AtCg00070 and AtCg00080 and AtCg00220 and AtCg00270 and AtCg00300 and AtCg00550 and AtCg00560 and AtCg00570 and AtCg00580 and AtCg00690 and AtCg00700
   KEGG R09503; MetaNetX MNXR112923

3251. photosystem II, EC 1.10.3.9
   2 H2O, water [chloroplast] + 4 H+, proton [chloroplast] + 4 Photon [chloroplast] + 2 Plastoquinone-9 [chloroplast] + 0.00847227 prot_G00024 [chloroplast] + 0.00585607 prot_G00137 [chloroplast] + 0.00852701 prot_G00232 [chloroplast] + 0.0043989 prot_G00284 [chloroplast] + 0.00411388 prot_G00503 [chloroplast] + 0.00354605 prot_G00579 [chloroplast] + 0.0105973 prot_G00800 [chloroplast] + 0.00334461 prot_G00816 [chloroplast] + 0.00721216 prot_G01079 [chloroplast] + 0.0106965 prot_G01588 [chloroplast] + 0.0033811 prot_G01664 [chloroplast] + 0.0170967 prot_G01673 [chloroplast] + 0.014829 prot_G01779 [chloroplast] + 0.0144323 prot_P56761 [chloroplast] + 0.00342562 prot_P56779 [chloroplast] + 0.00150243 prot_P56781 [chloroplast] + 0.0025454 prot_P56782 [chloroplast] + 0.00239724 prot_P56790 [chloroplast] + 0.00163125 prot_P60129 [chloroplast] + 0.00139477 prot_P61839 [chloroplast] + 0.00161446 prot_P62095 [chloroplast] + 0.00152104 prot_P62100 [chloroplast] + 0.00138054 prot_P62109 [chloroplast] + 0.00172321 prot_P62113 [chloroplast] -> O2, oxygen [chloroplast] + 4 H+, proton [thylakoidLumen] + 2 Plastoquinol-9 [chloroplast]
   Genes: ATTanz_1_CG10360 and ATTanz_1_CG10430 and ATTanz_1_CG11250 and ATTanz_1_CG11260 and ATTanz_1_1G15490 and ATTanz_1_1G42390 and ATTanz_1_1G59910 and ATTanz_1_1G70640 and ATTanz_1_2G14190 and ATTanz_1_2G29960 and ATTanz_1_3G30260 and ATTanz_1_3G46540 and ATTanz_1_4G28350 and AtCg00070 and AtCg00080 and AtCg00220 and AtCg00270 and AtCg00300 and AtCg00550 and AtCg00560 and AtCg00570 and AtCg00580 and AtCg00690 and AtCg00700
   KEGG R09503; MetaNetX MNXR112923

3252. photosystem II, EC 1.10.3.9
   2 H2O, water [chloroplast] + 4 H+, proton [chloroplast] + 4 Photon [chloroplast] + 2 Plastoquinone-9 [chloroplast] + 0.00847227 prot_G00024 [chloroplast] + 0.00585607 prot_G00137 [chloroplast] + 0.00852701 prot_G00232 [chloroplast] + 0.0043989 prot_G00284 [chloroplast] + 0.00411388 prot_G00503 [chloroplast] + 0.00354605 prot_G00579 [chloroplast] + 0.0105973 prot_G00800 [chloroplast] + 0.00334461 prot_G00816 [chloroplast] + 0.00721216 prot_G01079 [chloroplast] + 0.0106965 prot_G01588 [chloroplast] + 0.0033811 prot_G01740 [chloroplast] + 0.0167511 prot_G01767 [chloroplast] + 0.014829 prot_G01779 [chloroplast] + 0.0144323 prot_P56761 [chloroplast] + 0.00342562 prot_P56779 [chloroplast] + 0.00150243 prot_P56781 [chloroplast] + 0.0025454 prot_P56782 [chloroplast] + 0.00239724 prot_P56790 [chloroplast] + 0.00163125 prot_P60129 [chloroplast] + 0.00139477 prot_P61839 [chloroplast] + 0.00161446 prot_P62095 [chloroplast] + 0.00152104 prot_P62100 [chloroplast] + 0.00138054 prot_P62109 [chloroplast] + 0.00172321 prot_P62113 [chloroplast] -> O2, oxygen [chloroplast] + 4 H+, proton [thylakoidLumen] + 2 Plastoquinol-9 [chloroplast]
   Genes: ATTanz_1_CG10360 and ATTanz_1_CG10430 and ATTanz_1_CG11160 and ATTanz_1_CG11350 and ATTanz_1_1G15490 and ATTanz_1_1G42390 and ATTanz_1_1G59910 and ATTanz_1_1G70640 and ATTanz_1_2G14190 and ATTanz_1_2G29960 and ATTanz_1_3G30260 and ATTanz_1_3G46540 and ATTanz_1_4G28350 and AtCg00070 and AtCg00080 and AtCg00220 and AtCg00270 and AtCg00300 and AtCg00550 and AtCg00560 and AtCg00570 and AtCg00580 and AtCg00690 and AtCg00700
   KEGG R09503; MetaNetX MNXR112923

3253. photosystem II, EC 1.10.3.9
   2 H2O, water [chloroplast] + 4 H+, proton [chloroplast] + 4 Photon [chloroplast] + 2 Plastoquinone-9 [chloroplast] + 0.00847227 prot_G00024 [chloroplast] + 0.00585607 prot_G00137 [chloroplast] + 0.00852701 prot_G00232 [chloroplast] + 0.0043989 prot_G00284 [chloroplast] + 0.00411388 prot_G00503 [chloroplast] + 0.00354605 prot_G00579 [chloroplast] + 0.0105973 prot_G00800 [chloroplast] + 0.00334461 prot_G00816 [chloroplast] + 0.00721216 prot_G01079 [chloroplast] + 0.0106965 prot_G01588 [chloroplast] + 0.0170967 prot_G01717 [chloroplast] + 0.0033811 prot_G01765 [chloroplast] + 0.014829 prot_G01779 [chloroplast] + 0.0144323 prot_P56761 [chloroplast] + 0.00342562 prot_P56779 [chloroplast] + 0.00150243 prot_P56781 [chloroplast] + 0.0025454 prot_P56782 [chloroplast] + 0.00239724 prot_P56790 [chloroplast] + 0.00163125 prot_P60129 [chloroplast] + 0.00139477 prot_P61839 [chloroplast] + 0.00161446 prot_P62095 [chloroplast] + 0.00152104 prot_P62100 [chloroplast] + 0.00138054 prot_P62109 [chloroplast] + 0.00172321 prot_P62113 [chloroplast] -> O2, oxygen [chloroplast] + 4 H+, proton [thylakoidLumen] + 2 Plastoquinol-9 [chloroplast]
   Genes: ATTanz_1_CG10360 and ATTanz_1_CG10430 and ATTanz_1_CG11150 and ATTanz_1_CG11360 and ATTanz_1_1G15490 and ATTanz_1_1G42390 and ATTanz_1_1G59910 and ATTanz_1_1G70640 and ATTanz_1_2G14190 and ATTanz_1_2G29960 and ATTanz_1_3G30260 and ATTanz_1_3G46540 and ATTanz_1_4G28350 and AtCg00070 and AtCg00080 and AtCg00220 and AtCg00270 and AtCg00300 and AtCg00550 and AtCg00560 and AtCg00570 and AtCg00580 and AtCg00690 and AtCg00700
   KEGG R09503; MetaNetX MNXR112923

3254. photosystem II, EC 1.10.3.9
   2 H2O, water [chloroplast] + 4 H+, proton [chloroplast] + 4 Photon [chloroplast] + 2 Plastoquinone-9 [chloroplast] + 0.00847227 prot_G00024 [chloroplast] + 0.00585607 prot_G00137 [chloroplast] + 0.00852701 prot_G00232 [chloroplast] + 0.0043989 prot_G00284 [chloroplast] + 0.00411388 prot_G00503 [chloroplast] + 0.00354605 prot_G00579 [chloroplast] + 0.0105973 prot_G00800 [chloroplast] + 0.00334461 prot_G00816 [chloroplast] + 0.00721216 prot_G01079 [chloroplast] + 0.0118793 prot_G01589 [chloroplast] + 0.0170967 prot_G01673 [chloroplast] + 0.0266649 prot_G01696 [chloroplast] + 0.0033811 prot_G01740 [chloroplast] + 0.0144323 prot_P56761 [chloroplast] + 0.00342562 prot_P56779 [chloroplast] + 0.00150243 prot_P56781 [chloroplast] + 0.0025454 prot_P56782 [chloroplast] + 0.00239724 prot_P56790 [chloroplast] + 0.00163125 prot_P60129 [chloroplast] + 0.00139477 prot_P61839 [chloroplast] + 0.00161446 prot_P62095 [chloroplast] + 0.00152104 prot_P62100 [chloroplast] + 0.00138054 prot_P62109 [chloroplast] + 0.00172321 prot_P62113 [chloroplast] -> O2, oxygen [chloroplast] + 4 H+, proton [thylakoidLumen] + 2 Plastoquinol-9 [chloroplast]
   Genes: ATTanz_1_CG10300 and ATTanz_1_CG10590 and ATTanz_1_CG11160 and ATTanz_1_CG11250 and ATTanz_1_1G15490 and ATTanz_1_1G42390 and ATTanz_1_1G59910 and ATTanz_1_1G70640 and ATTanz_1_2G14190 and ATTanz_1_2G29960 and ATTanz_1_3G30260 and ATTanz_1_3G46540 and ATTanz_1_4G28350 and AtCg00070 and AtCg00080 and AtCg00220 and AtCg00270 and AtCg00300 and AtCg00550 and AtCg00560 and AtCg00570 and AtCg00580 and AtCg00690 and AtCg00700
   KEGG R09503; MetaNetX MNXR112923

3255. photosystem II, EC 1.10.3.9
   2 H2O, water [chloroplast] + 4 H+, proton [chloroplast] + 4 Photon [chloroplast] + 2 Plastoquinone-9 [chloroplast] + 0.00847227 prot_G00024 [chloroplast] + 0.00585607 prot_G00137 [chloroplast] + 0.00852701 prot_G00232 [chloroplast] + 0.0043989 prot_G00284 [chloroplast] + 0.00411388 prot_G00503 [chloroplast] + 0.00354605 prot_G00579 [chloroplast] + 0.0105973 prot_G00800 [chloroplast] + 0.00334461 prot_G00816 [chloroplast] + 0.00721216 prot_G01079 [chloroplast] + 0.0118793 prot_G01589 [chloroplast] + 0.0033811 prot_G01664 [chloroplast] + 0.0266649 prot_G01696 [chloroplast] + 0.0170967 prot_G01717 [chloroplast] + 0.0144323 prot_P56761 [chloroplast] + 0.00342562 prot_P56779 [chloroplast] + 0.00150243 prot_P56781 [chloroplast] + 0.0025454 prot_P56782 [chloroplast] + 0.00239724 prot_P56790 [chloroplast] + 0.00163125 prot_P60129 [chloroplast] + 0.00139477 prot_P61839 [chloroplast] + 0.00161446 prot_P62095 [chloroplast] + 0.00152104 prot_P62100 [chloroplast] + 0.00138054 prot_P62109 [chloroplast] + 0.00172321 prot_P62113 [chloroplast] -> O2, oxygen [chloroplast] + 4 H+, proton [thylakoidLumen] + 2 Plastoquinol-9 [chloroplast]
   Genes: ATTanz_1_CG10300 and ATTanz_1_CG10590 and ATTanz_1_CG11150 and ATTanz_1_CG11260 and ATTanz_1_1G15490 and ATTanz_1_1G42390 and ATTanz_1_1G59910 and ATTanz_1_1G70640 and ATTanz_1_2G14190 and ATTanz_1_2G29960 and ATTanz_1_3G30260 and ATTanz_1_3G46540 and ATTanz_1_4G28350 and AtCg00070 and AtCg00080 and AtCg00220 and AtCg00270 and AtCg00300 and AtCg00550 and AtCg00560 and AtCg00570 and AtCg00580 and AtCg00690 and AtCg00700
   KEGG R09503; MetaNetX MNXR112923

3256. photosystem II, EC 1.10.3.9
   2 H2O, water [chloroplast] + 4 H+, proton [chloroplast] + 4 Photon [chloroplast] + 2 Plastoquinone-9 [chloroplast] + 0.00847227 prot_G00024 [chloroplast] + 0.00585607 prot_G00137 [chloroplast] + 0.00852701 prot_G00232 [chloroplast] + 0.0043989 prot_G00284 [chloroplast] + 0.00411388 prot_G00503 [chloroplast] + 0.00354605 prot_G00579 [chloroplast] + 0.0105973 prot_G00800 [chloroplast] + 0.00334461 prot_G00816 [chloroplast] + 0.00721216 prot_G01079 [chloroplast] + 0.0118793 prot_G01589 [chloroplast] + 0.0266649 prot_G01619 [chloroplast] + 0.0170967 prot_G01639 [chloroplast] + 0.0033811 prot_G01684 [chloroplast] + 0.0144323 prot_P56761 [chloroplast] + 0.00342562 prot_P56779 [chloroplast] + 0.00150243 prot_P56781 [chloroplast] + 0.0025454 prot_P56782 [chloroplast] + 0.00239724 prot_P56790 [chloroplast] + 0.00163125 prot_P60129 [chloroplast] + 0.00139477 prot_P61839 [chloroplast] + 0.00161446 prot_P62095 [chloroplast] + 0.00152104 prot_P62100 [chloroplast] + 0.00138054 prot_P62109 [chloroplast] + 0.00172321 prot_P62113 [chloroplast] -> O2, oxygen [chloroplast] + 4 H+, proton [thylakoidLumen] + 2 Plastoquinol-9 [chloroplast]
   Genes: ATTanz_1_CG10300 and ATTanz_1_CG10500 and ATTanz_1_CG10930 and ATTanz_1_CG11570 and ATTanz_1_1G15490 and ATTanz_1_1G42390 and ATTanz_1_1G59910 and ATTanz_1_1G70640 and ATTanz_1_2G14190 and ATTanz_1_2G29960 and ATTanz_1_3G30260 and ATTanz_1_3G46540 and ATTanz_1_4G28350 and AtCg00070 and AtCg00080 and AtCg00220 and AtCg00270 and AtCg00300 and AtCg00550 and AtCg00560 and AtCg00570 and AtCg00580 and AtCg00690 and AtCg00700
   KEGG R09503; MetaNetX MNXR112923

3257. photosystem II, EC 1.10.3.9
   2 H2O, water [chloroplast] + 4 H+, proton [chloroplast] + 4 Photon [chloroplast] + 2 Plastoquinone-9 [chloroplast] + 0.00847227 prot_G00024 [chloroplast] + 0.00585607 prot_G00137 [chloroplast] + 0.00852701 prot_G00232 [chloroplast] + 0.0043989 prot_G00284 [chloroplast] + 0.00411388 prot_G00503 [chloroplast] + 0.00354605 prot_G00579 [chloroplast] + 0.00334461 prot_G00816 [chloroplast] + 0.00721216 prot_G01079 [chloroplast] + 0.0106338 prot_G01365 [chloroplast] + 0.0118793 prot_G01575 [chloroplast] + 0.0266649 prot_G01698 [chloroplast] + 0.0033811 prot_G01722 [chloroplast] + 0.0170967 prot_G01731 [chloroplast] + 0.0144323 prot_P56761 [chloroplast] + 0.00342562 prot_P56779 [chloroplast] + 0.00150243 prot_P56781 [chloroplast] + 0.0025454 prot_P56782 [chloroplast] + 0.00239724 prot_P56790 [chloroplast] + 0.00163125 prot_P60129 [chloroplast] + 0.00139477 prot_P61839 [chloroplast] + 0.00161446 prot_P62095 [chloroplast] + 0.00152104 prot_P62100 [chloroplast] + 0.00138054 prot_P62109 [chloroplast] + 0.00172321 prot_P62113 [chloroplast] -> O2, oxygen [chloroplast] + 4 H+, proton [thylakoidLumen] + 2 Plastoquinol-9 [chloroplast]
   Genes: ATTanz_1_CG10110 and ATTanz_1_CG10540 and ATTanz_1_CG11450 and ATTanz_1_CG11460 and ATTanz_1_1G15490 and ATTanz_1_1G42390 and ATTanz_1_1G59910 and ATTanz_1_1G70640 and ATTanz_1_2G14190 and ATTanz_1_2G29960 and ATTanz_1_3G30260 and ATTanz_1_4G28350 and ATTanz_1_5G66040 and AtCg00070 and AtCg00080 and AtCg00220 and AtCg00270 and AtCg00300 and AtCg00550 and AtCg00560 and AtCg00570 and AtCg00580 and AtCg00690 and AtCg00700
   KEGG R09503; MetaNetX MNXR112923

3258. photosystem II, EC 1.10.3.9
   2 H2O, water [chloroplast] + 4 H+, proton [chloroplast] + 4 Photon [chloroplast] + 2 Plastoquinone-9 [chloroplast] + 0.00847227 prot_G00024 [chloroplast] + 0.00585607 prot_G00137 [chloroplast] + 0.00852701 prot_G00232 [chloroplast] + 0.0043989 prot_G00284 [chloroplast] + 0.00411388 prot_G00503 [chloroplast] + 0.00354605 prot_G00579 [chloroplast] + 0.0105973 prot_G00800 [chloroplast] + 0.00334461 prot_G00816 [chloroplast] + 0.00721216 prot_G01079 [chloroplast] + 0.0266649 prot_G01619 [chloroplast] + 0.0033811 prot_G01664 [chloroplast] + 0.0118793 prot_G01706 [chloroplast] + 0.0167511 prot_G01767 [chloroplast] + 0.0144323 prot_P56761 [chloroplast] + 0.00342562 prot_P56779 [chloroplast] + 0.00150243 prot_P56781 [chloroplast] + 0.0025454 prot_P56782 [chloroplast] + 0.00239724 prot_P56790 [chloroplast] + 0.00163125 prot_P60129 [chloroplast] + 0.00139477 prot_P61839 [chloroplast] + 0.00161446 prot_P62095 [chloroplast] + 0.00152104 prot_P62100 [chloroplast] + 0.00138054 prot_P62109 [chloroplast] + 0.00172321 prot_P62113 [chloroplast] -> O2, oxygen [chloroplast] + 4 H+, proton [thylakoidLumen] + 2 Plastoquinol-9 [chloroplast]
   Genes: ATTanz_1_CG10190 and ATTanz_1_CG10500 and ATTanz_1_CG11260 and ATTanz_1_CG11350 and ATTanz_1_1G15490 and ATTanz_1_1G42390 and ATTanz_1_1G59910 and ATTanz_1_1G70640 and ATTanz_1_2G14190 and ATTanz_1_2G29960 and ATTanz_1_3G30260 and ATTanz_1_3G46540 and ATTanz_1_4G28350 and AtCg00070 and AtCg00080 and AtCg00220 and AtCg00270 and AtCg00300 and AtCg00550 and AtCg00560 and AtCg00570 and AtCg00580 and AtCg00690 and AtCg00700
   KEGG R09503; MetaNetX MNXR112923

3259. photosystem II, EC 1.10.3.9
   2 H2O, water [chloroplast] + 4 H+, proton [chloroplast] + 4 Photon [chloroplast] + 2 Plastoquinone-9 [chloroplast] + 0.00847227 prot_G00024 [chloroplast] + 0.00585607 prot_G00137 [chloroplast] + 0.00852701 prot_G00232 [chloroplast] + 0.0043989 prot_G00284 [chloroplast] + 0.00411388 prot_G00503 [chloroplast] + 0.00354605 prot_G00579 [chloroplast] + 0.0105973 prot_G00800 [chloroplast] + 0.00334461 prot_G00816 [chloroplast] + 0.00721216 prot_G01079 [chloroplast] + 0.0266649 prot_G01619 [chloroplast] + 0.0170967 prot_G01673 [chloroplast] + 0.0118793 prot_G01706 [chloroplast] + 0.0033811 prot_G01765 [chloroplast] + 0.0144323 prot_P56761 [chloroplast] + 0.00342562 prot_P56779 [chloroplast] + 0.00150243 prot_P56781 [chloroplast] + 0.0025454 prot_P56782 [chloroplast] + 0.00239724 prot_P56790 [chloroplast] + 0.00163125 prot_P60129 [chloroplast] + 0.00139477 prot_P61839 [chloroplast] + 0.00161446 prot_P62095 [chloroplast] + 0.00152104 prot_P62100 [chloroplast] + 0.00138054 prot_P62109 [chloroplast] + 0.00172321 prot_P62113 [chloroplast] -> O2, oxygen [chloroplast] + 4 H+, proton [thylakoidLumen] + 2 Plastoquinol-9 [chloroplast]
   Genes: ATTanz_1_CG10190 and ATTanz_1_CG10500 and ATTanz_1_CG11250 and ATTanz_1_CG11360 and ATTanz_1_1G15490 and ATTanz_1_1G42390 and ATTanz_1_1G59910 and ATTanz_1_1G70640 and ATTanz_1_2G14190 and ATTanz_1_2G29960 and ATTanz_1_3G30260 and ATTanz_1_3G46540 and ATTanz_1_4G28350 and AtCg00070 and AtCg00080 and AtCg00220 and AtCg00270 and AtCg00300 and AtCg00550 and AtCg00560 and AtCg00570 and AtCg00580 and AtCg00690 and AtCg00700
   KEGG R09503; MetaNetX MNXR112923

3260. photosystem II, EC 1.10.3.9
   2 H2O, water [chloroplast] + 4 H+, proton [chloroplast] + 4 Photon [chloroplast] + 2 Plastoquinone-9 [chloroplast] + 0.00847227 prot_G00024 [chloroplast] + 0.00585607 prot_G00137 [chloroplast] + 0.00852701 prot_G00232 [chloroplast] + 0.0043989 prot_G00284 [chloroplast] + 0.00411388 prot_G00503 [chloroplast] + 0.00354605 prot_G00579 [chloroplast] + 0.0105973 prot_G00800 [chloroplast] + 0.00334461 prot_G00816 [chloroplast] + 0.00721216 prot_G01079 [chloroplast] + 0.0266649 prot_G01619 [chloroplast] + 0.0118793 prot_G01706 [chloroplast] + 0.0170967 prot_G01731 [chloroplast] + 0.0033811 prot_G01740 [chloroplast] + 0.0144323 prot_P56761 [chloroplast] + 0.00342562 prot_P56779 [chloroplast] + 0.00150243 prot_P56781 [chloroplast] + 0.0025454 prot_P56782 [chloroplast] + 0.00239724 prot_P56790 [chloroplast] + 0.00163125 prot_P60129 [chloroplast] + 0.00139477 prot_P61839 [chloroplast] + 0.00161446 prot_P62095 [chloroplast] + 0.00152104 prot_P62100 [chloroplast] + 0.00138054 prot_P62109 [chloroplast] + 0.00172321 prot_P62113 [chloroplast] -> O2, oxygen [chloroplast] + 4 H+, proton [thylakoidLumen] + 2 Plastoquinol-9 [chloroplast]
   Genes: ATTanz_1_CG10190 and ATTanz_1_CG10500 and ATTanz_1_CG11160 and ATTanz_1_CG11450 and ATTanz_1_1G15490 and ATTanz_1_1G42390 and ATTanz_1_1G59910 and ATTanz_1_1G70640 and ATTanz_1_2G14190 and ATTanz_1_2G29960 and ATTanz_1_3G30260 and ATTanz_1_3G46540 and ATTanz_1_4G28350 and AtCg00070 and AtCg00080 and AtCg00220 and AtCg00270 and AtCg00300 and AtCg00550 and AtCg00560 and AtCg00570 and AtCg00580 and AtCg00690 and AtCg00700
   KEGG R09503; MetaNetX MNXR112923

Subsystem: Lightreactions